SRR9222355.asm1 (Gibbons-Lab/2021_microbiome_course_data): Valine, leucine, and isoleucine metabolism
Organism: an organism or community that the file does not name
22 reactions and 10 genes.
The model file names no subsystems; reactions are grouped by the subsystem or pathway that their identifiers have in BiGG, VMH, KEGG or MetaCyc, so a group may be only a fragment of its pathway.

- (S)-3-Hydroxyisobutyryl-CoA + H2O → 3-Hydroxy-2-methylpropanoate + CoA + H+ in the cytosol. 3-hydroxyisobutyryl-CoA hydrolase (EC 3.1.2.4), no gene assigned.
- 3-Hydroxy-2-methylpropanoate + NAD+ → H+ + (S)-Methylmalonate semialdehyde + NADH in the cytosol. 3-hydroxyisobutyrate dehydrogenase (EC 1.1.1.35), encoded by k79_97_69.
- L-Alanine + (S)-Methylmalonate semialdehyde ⇌ L-3-Amino-isobutanoate + Pyruvate in the cytosol. L 3 aminoisobutyrate transaminase, no gene assigned.
- 3-Methyl-2-oxobutanoate + L-Alanine ⇌ Pyruvate + L-Valine in the cytosol. Valine-pyruvate aminotransferase (EC 2.6.1.66), encoded by k79_41_50.
- 2-Oxobutanoate + H+ + Pyruvate → (S)-2-Aceto-2-hydroxybutanoate + CO2 in the cytosol. 2-aceto-2-hydroxybutanoate synthase (EC 2.2.1.6), no gene assigned.
- (S)-2-Aceto-2-hydroxybutanoate + H+ + NADPH ⇌ (R)-2,3-Dihydroxy-3-methylpentanoate + NADP+ in the cytosol. Ketol-acid reductoisomerase (2-Acetolactate) (EC 1.1.1.86), no gene assigned.
- (R)-2,3-Dihydroxy-3-methylpentanoate → (S)-3-Methyl-2-oxopentanoate + H2O in the cytosol. Dihydroxy-acid dehydratase (2,3-dihydroxy-3-methylpentanoate) (EC 4.2.1.9), no gene assigned.
- 2-Oxoglutarate + L-Isoleucine ⇌ (S)-3-Methyl-2-oxopentanoate + L-Glutamate in the cytosol. Isoleucine transaminase (EC 2.6.1.42), encoded by k79_57_54.
- 2-Oxoglutarate + L-Leucine ⇌ 4-Methyl-2-oxopentanoate + L-Glutamate in the cytosol. Leucine transaminase (EC 2.6.1.42, 2.6.1.6, 2.6.1.67), encoded by k79_57_54.
- 2-Oxoglutarate + L-Valine ⇌ 3-Methyl-2-oxobutanoate + L-Glutamate in the cytosol. Valine transaminase (EC 2.6.1.42, 2.6.1.6), encoded by k79_57_54.
- 3-Methyl-2-oxobutanoate + Acetyl-CoA + H2O → 3-Carboxy-3-hydroxy-4-methylpentanoate + CoA + H+ in the cytosol. 2-isopropylmalate synthase (EC 2.3.3.13), encoded by k79_41_68.
- 2-Isopropylmaleate + H2O ⇌ 3-Carboxy-3-hydroxy-4-methylpentanoate in the cytosol. 2-isopropylmalate hydratase (EC 4.2.1.33), encoded by k79_41_69.
- H+ + 2 Pyruvate → (S)-2-Acetolactate + CO2 in the cytosol. Acetolactate synthase (EC 2.2.1.6), no gene assigned.
- (R)-2,3-Dihydroxy-3-methylbutanoate + NADP+ ⇌ (S)-2-Acetolactate + H+ + NADPH in the cytosol. Ketol-acid reductoisomerase (2,3-dihydroxy-3-methylbutanoate) (EC 1.1.1.383, 1.1.1.86), no gene assigned.
- 2 Isobutyryl-CoA + O2 → 2 2-Methylprop-2-enoyl-CoA + 2 H2O in the cytosol. Acyl CoA dehydrogenase  isobutyryl CoA (EC 1.3.99.2), no gene assigned.
- 2 methylbutyraldehyde + NADH ⇌ H+ + Isobutanol + NAD+ in the cytosol. IBHH, encoded by k79_6_67 or k79_85_32.
- 3-Carboxy-2-hydroxy-4-methylpentanoate + NAD+ → 3-Carboxy-4-methyl-2-oxopentanoate + H+ + NADH in the cytosol. 3-isopropylmalate dehydrogenase (EC 1.1.1.85), encoded by k79_41_70.
- 3-Carboxy-4-methyl-2-oxopentanoate + H+ → 4-Methyl-2-oxopentanoate + CO2 in the cytosol. 2-Oxo-4-methyl-3-carboxypentanoate decarboxylation (EC 1.1.1.85), encoded by k79_41_70 or k79_57_54 (can also be spontaneous).
- 3-Carboxy-2-hydroxy-4-methylpentanoate ⇌ 2-Isopropylmaleate + H2O in the cytosol. 3-isopropylmalate dehydratase (EC 4.2.1.33), encoded by k79_41_69.
- 2-Methyl-3-oxopropanoate + CoA + NAD+ → CO2 + NADH + Propanoyl-CoA in the cytosol. Methylmalonate semialdehyde dehydrogenase (EC 1.2.1.27), no gene assigned.
- L-Threonine → 2-Oxobutanoate + Ammonium in the cytosol. L-threonine deaminase (EC 4.3.1.19), encoded by k79_123_41 or k79_23_15.
- (R)-2,3-Dihydroxy-3-methylbutanoate → 3-Methyl-2-oxobutanoate + H2O in the cytosol. Dihydroxy-acid dehydratase (2,3-dihydroxy-3-methylbutanoate) (EC 4.2.1.9), no gene assigned.